Pathway: Carbon fixation pathways in prokaryotes - Nostoc sp. ATCC 53789
KEGG pathway nost00720
Organism: Nostoc sp. ATCC 53789 (Prokaryotes > Bacteria > Cyanobacteriota > Nostoc)
Genes are placed on KEGG's reference pathway by orthology. The organism may not use every step.
Class: Metabolism > Energy metabolism

## Reductive citrate cycle (Arnon-Buchanan cycle) (module M00173, partly present)
1) Acetyl-CoA => Pyruvate. 2 Reduced ferredoxin + Acetyl-CoA + CO2 + 2 H+ <=> 2 Oxidized ferredoxin + Pyruvate + CoA (R01196, EC 1.2.7.1). Catalysed by pyruvate-ferredoxin/flavodoxin oxidoreductase: nifJ (GJB62_02050), nifJ (GJB62_19510). Alternatively: Pyruvate + CoA + Oxidized flavodoxin <=> Acetyl-CoA + CO2 + Reduced flavodoxin (R10866, EC 1.2.8.1). Catalysed by pyruvate-ferredoxin/flavodoxin oxidoreductase: nifJ.
2) Pyruvate => Phosphoenolpyruvate. ATP + Pyruvate + H2O <=> AMP + Phosphoenolpyruvate + Orthophosphate (R00199, EC 2.7.9.2). Catalysed by pyruvate, water dikinase: ppsA (GJB62_00075), ppsA (GJB62_02030), GJB62_08935, GJB62_29315.
3) Phosphoenolpyruvate => Oxaloacetate. Orthophosphate + Oxaloacetate <=> H2O + Phosphoenolpyruvate + CO2 (R00345, EC 4.1.1.31). Catalysed by phosphoenolpyruvate carboxylase: GJB62_12230.
4) Oxaloacetate => (S)-Malate. (S)-Malate + NAD+ <=> Oxaloacetate + NADH + H+ (R00342, EC 1.1.1.37). Catalysed by malate dehydrogenase: mdh (GJB62_18475).
5) (S)-Malate <=> Fumarate. Reaction R01082. No gene is listed for this step.
6) Fumarate <=> Succinate. Quinone + Succinate <=> Hydroquinone + Fumarate (R02164, EC 1.3.5.1). Catalysed by succinate dehydrogenase flavoprotein subunit: GJB62_24060; succinate dehydrogenase iron-sulfur subunit: GJB62_10515; succinate dehydrogenase cytochrome b subunit: GJB62_21850.
7) Succinate => Succinyl-CoA. ATP + Succinate + CoA <=> ADP + Orthophosphate + Succinyl-CoA (R00405, EC 6.2.1.5). Catalysed by succinyl-CoA synthetase alpha subunit: GJB62_22250; succinyl-CoA synthetase beta subunit: GJB62_22260.
8) Succinyl-CoA => 2-Oxoglutarate. Reaction R01197. No gene is listed for this step.
9) 2-Oxoglutarate => Isocitrate. Isocitrate + NADP+ <=> 2-Oxoglutarate + CO2 + NADPH + H+ (R00267, EC 1.1.1.42). Catalysed by isocitrate dehydrogenase: GJB62_12175.
10) Isocitrate => cis-Aconitate. Isocitrate <=> cis-Aconitate + H2O (R01900, EC 4.2.1.3). Catalysed by aconitate hydratase 2 / 2-methylisocitrate dehydratase: acnB (GJB62_04170).
11) cis-Aconitate => Citrate. Citrate <=> cis-Aconitate + H2O (R01325, EC 4.2.1.3). Catalysed by aconitate hydratase 2 / 2-methylisocitrate dehydratase: acnB.
12) Citrate => (3S)-Citryl-CoA. Reaction R01322. No gene is listed for this step.
13) (3S)-Citryl-CoA => Oxaloacetate + Acetyl-CoA. Reaction R00354. No gene is listed for this step.

## Further reactions
Acetyl-CoA => Malonyl-CoA. ATP + Acetyl-CoA + HCO3- <=> ADP + Orthophosphate + Malonyl-CoA (R00742, EC 6.4.1.2). Catalysed by acetyl-CoA carboxylase, biotin carboxylase subunit: accC (GJB62_10485); acetyl-CoA carboxylase carboxyl transferase subunit alpha: GJB62_28355; acetyl-CoA carboxylase carboxyl transferase subunit beta: GJB62_24315; acetyl-CoA carboxylase biotin carboxyl carrier protein: accB (GJB62_03170).
10-Formyltetrahydrofolate => 5,10-Methenyltetrahydrofolate. 5,10-Methenyltetrahydrofolate + H2O <=> 10-Formyltetrahydrofolate + H+ (R01655, EC 3.5.4.9). Catalysed by methylenetetrahydrofolate dehydrogenase (NADP+) / methenyltetrahydrofolate cyclohydrolase: folD (GJB62_17575).
5,10-Methenyltetrahydrofolate => 5,10-Methylenetetrahydrofolate. 5,10-Methylenetetrahydrofolate + NADP+ <=> 5,10-Methenyltetrahydrofolate + NADPH (R01220, EC 1.5.1.5). Catalysed by methylenetetrahydrofolate dehydrogenase (NADP+) / methenyltetrahydrofolate cyclohydrolase: folD.
5,10-Methylenetetrahydrofolate => 5-Methyltetrahydrofolate. 5-Methyltetrahydrofolate + NAD+ <=> 5,10-Methylenetetrahydrofolate + NADH + H+ (R07168, EC 1.5.1.54). Catalysed by methylenetetrahydrofolate reductase (NADH): GJB62_07830.
Acetyl phosphate <=> Acetate. ATP + Acetate <=> ADP + Acetyl phosphate (R00315, EC 2.7.2.1). Catalysed by acetate kinase: GJB62_14120.
Acetate => Acetyl-CoA. ATP + Acetate + CoA <=> AMP + Diphosphate + Acetyl-CoA (R00235, EC 6.2.1.1). Catalysed by acetyl-CoA synthetase: acs (GJB62_09425).
